RA10 (SystemsBioinformatics/pub-data): guanosine nucleotides degradation III
Organism: Pseudomonas putida KT2440
3 reactions and 3 genes.

- GMP + H2O -> guanosine + phosphate in the system. guanosine-5'-phosphate phosphohydrolase;5'-GMP-nucleotidase;GMP 5'-nucleotidase (EC 3.1.3.5), encoded by PP_0259.
- guanosine + phosphate <-> guanine + alpha-D-ribose-1-phosphate in the system. guanosine phosphorylase (EC 2.4.2.15, 2.4.2.1), encoded by PP_4248.
- guanine + H+ + H2O -> ammonium + xanthine in the system. guanine deaminase (EC 3.5.4.3), encoded by PP_4281.

Genes: PP_4248, PP_0259, PP_4281